De Novo Triacylglycerol Biosynthesis TG(16:0/20:4(8Z,11Z,14Z,17Z)/20:5(5Z,8Z,11Z,14Z,17Z)) (SMP0065407, PW066417)

Organism: Mus musculus
Category: Metabolic

Description
A triglyceride (TG, triacylglycerol, TAG, or triacylglyceride) is an ester derived from glycerol and three fatty acids. Triglycerides are the main constituents of body fat in humans and other animals, as well as vegetable fat. They are also present in the blood to enable the bidirectional transference of adipose fat and blood glucose from the liver, and are a major component of human skin oils (Wikipedia). De novo biosynthesis of triglycerides is also known as the phosphatidic acid pathway, and it is mainly associated with the liver and adipose tissue. All membrane-localized enzymes are coloured dark green in the image. First, dihydroxyacetone phosphate (or glycerone phosphate) from glycolysis is used by the cytosolic enzyme glycerol-3-phosphate dehydrogenase [NAD(+)] to synthesize sn-glycerol 3-phosphate. Second, the mitochondrial outer membrane enzyme glycerol-3-phosphate acyltransferase esterifies an acyl-group to the sn-1 position of sn-glycerol 3-phosphate to form 1-acyl-sn-glycerol 3-phosphate (lysophosphatidic acid or LPA). The next three steps are localized to the endoplasmic reticulum membrane. The enzyme 1-acyl-sn-glycerol-3-phosphate acyltransferase converts LPA into phosphatidic acid (1,2-diacyl-sn-glycerol 3-phosphate) by esterifying an acyl-group to the sn-2 position of the glycerol backbone. Next, magnesium-dependent phosphatidate phosphatase catalyzes the conversion of phosphatidic acid into diacylglycerol. Last, the enzyme diacylglycerol O-acyltransferase synthesizes triacylglycerol from diacylglycerol and a fatty acyl-CoA.

Proteins
Diacylglycerol O-acyltransferase 1 (Dgat1, Q9Z2A7); Glycerol-3-phosphate acyltransferase 1, mitochondrial (Gpam, Q61586); Phosphatidate phosphatase LPIN1 (Lpin1, Q91ZP3); 1-acyl-sn-glycerol-3-phosphate acyltransferase beta (Agpat2, Q8K3K7); Glycerol-3-phosphate dehydrogenase [NAD(+)], cytoplasmic (Gpd1, P13707)

Metabolites
Coenzyme A; DG(16:0/20:4(8Z,11Z,14Z,17Z)/0:0); Dihydroxyacetone phosphate; Eicosapentaenoyl-CoA; Eicosatetraenoyl-CoA; Glycerol 3-phosphate; Hydrogen Ion; LPA(16:0/0:0); NAD; NADH; PA(16:0/20:4(8Z,11Z,14Z,17Z)); Palmityl-CoA; Phosphate; TG(16:0/20:4(8Z,11Z,14Z,17Z)/20:5(5Z,8Z,11Z,14Z,17Z)); Water

Reactions and transport
1. NADH + Dihydroxyacetone phosphate + Hydrogen Ion => NAD + Glycerol 3-phosphate; catalysed by Glycerol-3-phosphate dehydrogenase [NAD(+)], cytoplasmic (Gpd1)
2. Palmityl-CoA + Glycerol 3-phosphate => Coenzyme A + LPA(16:0/0:0); catalysed by Glycerol-3-phosphate acyltransferase 1, mitochondrial (Gpam)
3. Transport: LPA(16:0/0:0) [Mitochondrial Outer Membrane] => LPA(16:0/0:0) [Endoplasmic Reticulum Membrane]
4. LPA(16:0/0:0) + Eicosatetraenoyl-CoA => Coenzyme A + PA(16:0/20:4(8Z,11Z,14Z,17Z)); catalysed by 1-acyl-sn-glycerol-3-phosphate acyltransferase beta (Agpat2)
5. Water + PA(16:0/20:4(8Z,11Z,14Z,17Z)) => DG(16:0/20:4(8Z,11Z,14Z,17Z)/0:0) + Phosphate; catalysed by Phosphatidate phosphatase LPIN1 (Lpin1)
6. Eicosapentaenoyl-CoA + DG(16:0/20:4(8Z,11Z,14Z,17Z)/0:0) => Coenzyme A + TG(16:0/20:4(8Z,11Z,14Z,17Z)/20:5(5Z,8Z,11Z,14Z,17Z)); catalysed by Diacylglycerol O-acyltransferase 1 (Dgat1)

Linked pathways
Glycolysis via Dihydroxyacetone phosphate